One subsystem of 795 (SBRG/Pseudomonas_putida_GEMs), a genome-scale metabolic model of an organism or community that the file does not name: 8 reactions and 7 genes.
The model file names no subsystems; reactions are grouped by the subsystem or pathway that their identifiers have in BiGG, VMH, KEGG or MetaCyc, so a group may be only a fragment of its pathway.

1. arsenite transporter via proton antiport periplasm
   Arsenite [cytosol] + H+ [compartment p] -> Arsenite [compartment p] + H+ [cytosol]
   Genes: PP_2717

2. Chromate reductase
   Chromate + 2 H+ + 2 NADH + 2 O2 -> Chromite + 2 Hydrogen peroxide + 2 NAD+ + Superoxide anion  (cytosol)
   Genes: PP_4138

3. Chromate reductase
   Chromate + 2 H+ + 2 NADPH + 2 O2 -> Chromite + 2 Hydrogen peroxide + 2 NADP+ + Superoxide anion  (cytosol)
   Genes: PP_4138

4. Lead Pb2 ABC transporter efflux periplasm
   ATP [cytosol] + H2O [cytosol] + Pb2 [cytosol] -> ADP [cytosol] + H+ [cytosol] + Pb2 [compartment p] + Phosphate [cytosol]
   Genes: PP_5139

5. antimonite transporter via proton antiport periplasm
   H+ [compartment p] + Antimonite [cytosol] -> H+ [cytosol] + Antimonite [compartment p]
   Genes: PP_2717

6. zinc Zn2 transport out via proton antiport cytosolexternal
   H+ [compartment p] + Zinc [cytosol] -> H+ [cytosol] + Zinc [extracellular space]
   Genes: PP_2410 and PP_2409 and PP_2408

7. zinc Zn2 transport out via proton antiport periplasmexternal
   H+ [compartment p] + Zinc [compartment p] -> H+ [cytosol] + Zinc [extracellular space]
   Genes: PP_2410 and PP_2409 and PP_2408

8. Copper Cu2 transport out via proton antiport periplasm
   Copper [cytosol] + H+ [compartment p] + Potassium [compartment p] -> Copper [compartment p] + H+ [cytosol] + Potassium [cytosol]
   Genes: PP_0026

Subsystem: Heavy Metal Tolerance